pentose phosphate pathway (partial) in an organism or community that the file does not name
Subsystem of YL27 (AGStecher/OMM12-Resource), a genome-scale metabolic model of an organism or community that the file does not name. It holds 11 reactions and 2 genes.

- D-Ribulose5-phosphate ⇌ D-Xylulose5-phosphate in the cytosol. D-Ribulose-5-phosphate 3-epimerase (EC 5.1.3.1), encoded by QQR09177_1.
- D-fructose-6-phosphate + Glyceraldehyde3-phosphate ⇌ D-Xylulose5-phosphate + D-Erythrose4-phosphate in the cytosol. D-Fructose 6-phosphate:D-glyceraldehyde-3-phosphate glycolaldehyde transferase (EC 2.2.1.1), encoded by QQR07930_1.
- Glyceraldehyde3-phosphate + Sedoheptulose7-phosphate ⇌ ribose-5-phosphate + D-Xylulose5-phosphate in the cytosol. Sedoheptulose-7-phosphate:D-glyceraldehyde-3-phosphate glycolaldehyde transferase (EC 2.2.1.1), encoded by QQR07930_1.
- ribose-5-phosphate + Aminofructose 6-phosphate ⇌ Sedoheptulose7-phosphate + Iminoerythrose 4-phosphate in the cytosol. sedoheptulose-7-phosphate:D-glyceraldehyde-3-phosphate glycolaldehydetransferase (EC 2.2.1.1), encoded by QQR07930_1.
- TPP + Sedoheptulose7-phosphate ⇌ ribose-5-phosphate + 2-(1,2-Dihydroxyethyl)-TPP in the cytosol. D-Sedoheptulose-7-phosphate:thiamin diphosphate glycolaldehydetransferase (EC 2.2.1.1), encoded by QQR07930_1.
- TPP + D-Xylulose5-phosphate ⇌ Glyceraldehyde3-phosphate + 2-(1,2-Dihydroxyethyl)-TPP in the cytosol. D-xylulose-5-phosphate:thiamin diphosphate glycolaldehydetransferase (EC 2.2.1.3), encoded by QQR07930_1.
- Glyceraldehyde3-phosphate + Sedoheptulose7-phosphate ⇌ D-Xylulose5-phosphate + alpha-D-Ribose 5-phosphate in the cytosol. Sedoheptulose-7-phosphate:D-glyceraldehyde-3-phosphate glycolaldehyde transferase (EC 2.2.1.1), encoded by QQR07930_1.
- Glyceraldehyde3-phosphate + 6-O-phosphonato-beta-D-fructofuranose ⇌ D-Xylulose5-phosphate + D-Erythrose4-phosphate in the cytosol. beta-D-Fructose 6-phosphate:D-glyceraldehyde-3-phosphate glycolaldehyde transferase (EC 2.2.1.1), encoded by QQR07930_1.
- Aminofructose 6-phosphate + alpha-D-Ribose 5-phosphate ⇌ Sedoheptulose7-phosphate + Iminoerythrose 4-phosphate in the cytosol. sedoheptulose-7-phosphate:D-glyceraldehyde-3-phosphate glycolaldehydetransferase (EC 2.2.1.1), encoded by QQR07930_1.
- TPP + Sedoheptulose7-phosphate ⇌ 2-(1,2-Dihydroxyethyl)-TPP + alpha-D-Ribose 5-phosphate in the cytosol. D-Sedoheptulose-7-phosphate:thiamin diphosphate glycolaldehydetransferase (EC 2.2.1.1), encoded by QQR07930_1.
- L-ribulose-5-phosphate ⇌ L-Xylulose 5-phosphate in the cytosol. Ribulose Phosphate 3 Epimerase (EC 5.1.3.1), encoded by QQR09177_1.